A KEGG organism pathway
Organism: Serratia plymuthica 4Rx13 (Prokaryotes > Bacteria > Enterobacteria > Serratia)
Genes are placed on KEGG's reference pathway by orthology. The organism may not use every step.

Reaction sequence 1
1) D-Glucose 1-phosphate => dTDP-glucose. dTTP + D-Glucose 1-phosphate <=> Diphosphate + dTDP-glucose (R02328, EC 2.7.7.24). Catalysed by glucose-1-phosphate thymidylyltransferase: rmlA2 (SOD_c01220).
2) dTDP-glucose => dTDP-4-oxo-6-deoxy-D-glucose. dTDP-glucose <=> dTDP-4-oxo-6-deoxy-D-glucose + H2O (R06513, EC 4.2.1.46). Catalysed by dTDP-glucose 4,6-dehydratase: rffG (SOD_c01210).
3) dTDP-4-oxo-6-deoxy-D-glucose <=> dTDP-4-dehydro-beta-L-rhamnose (R06514, EC 5.1.3.13). Catalysed by dTDP-4-dehydrorhamnose 3,5-epimerase: rfbC (SOD_c14720).
4) dTDP-4-dehydro-beta-L-rhamnose => dTDP-L-rhamnose. dTDP-L-rhamnose + NADP+ <=> dTDP-4-dehydro-beta-L-rhamnose + NADPH + H+ (R02777, EC 1.1.1.133). Catalysed by dTDP-4-dehydrorhamnose reductase: SOD_c14730.

The pathway described above: Polyketide sugar unit biosynthesis - Serratia plymuthica 4Rx13
KEGG pathway srl00523
Class: Metabolism > Metabolism of terpenoids and polyketides

Modules complete in this genome
dTDP-L-Rha biosynthesis, Glc-1P => dTDP-L-Rha (M00793)
